Path2Models BMID000000142206: Fatty acid biosynthesis
Organism: Bacillus thuringiensis HD-789
45 reactions and 25 genes.
The model assigns no subsystems; reactions are grouped by the KEGG pathway of their KEGG reaction, so a group may be only a fragment of its pathway. Arrows are two-way because the pipeline did not curate directions.

- Oleoyl-[acyl-carrier protein] + 2 H2O + an oxidized electron acceptor <=> Octadecanoyl-[acyl-carrier protein] + AH2 + dioxygen in the intracellular. Acyl-[acyl-carrier-protein],hydrogen-donor:oxygen oxidoreductase (EC 1.14.19.2), encoded by BTF1_10455.
- H(+) + NADH(2-) + (2E)-Octadecenoyl-[acp] <=> Octadecanoyl-[acyl-carrier protein] + NAD(+) in the intracellular. R07765 (EC 1.3.1.93), encoded by BTF1_03830.
- H(+) + NADH(2-) + trans-Hexadec-2-enoyl-[acp] <=> NAD(+) + palmitoyl-[acyl-carrier protein] in the intracellular. Hexadecanoyl-[acyl-carrier protein]:malonyl-CoA C-acyltransferase(decarboxylating, oxoacyl- and enoyl-reducing) (EC 1.3.1.9, 2.3.1.86), encoded by BTF1_03830.
- CO(2) + 3-Oxostearoyl-[acp] + holo-[acyl-carrier protein] <=> carboxyacetyl-[acyl-carrier protein] + palmitoyl-[acyl-carrier protein] in the intracellular. R07762 (EC 2.3.1.179, 2.3.1.199, 2.3.1.41), encoded by BTF1_03615.
- 2 H2O + an oxidized electron acceptor + Hexadecenoyl-[acyl-carrier protein] <=> AH2 + dioxygen + palmitoyl-[acyl-carrier protein] in the intracellular. R08161 (EC 1.14.19.2), encoded by BTF1_10455.
- H(+) + trans-Hexadec-2-enoyl-[acp] + NADPH <=> NADP(+) + palmitoyl-[acyl-carrier protein] in the intracellular. Hexadecanoyl-[acyl-carrier protein:malonyl-CoA C-acyltransferase(decarboxylating, oxoacyl- and enoyl-reducing and thioester-hydrolysing) (EC 1.3.1.10, 2.3.1.85), encoded by BTF1_03830.
- H(+) + 3-Oxostearoyl-[acp] + NADPH <=> 3-Hydroxyoctadecanoyl-[acp] + NADP(+) in the intracellular. R07763 (EC 1.1.1.100), encoded by BTF1_03070 or BTF1_07185 or BTF1_14045 or BTF1_15530 or BTF1_16980 or BTF1_17545 or BTF1_21665 or BTF1_26845.
- H2O + (2E)-Octadecenoyl-[acp] <=> 3-Hydroxyoctadecanoyl-[acp] in the intracellular. R07764 (EC 4.2.1.134), encoded by BTF1_12025 or BTF1_24770.
- H(+) + 3-oxopalmitoyl-[acyl-carrier protein] + NADPH <=> (3R)-3-Hydroxypalmitoyl-[acyl-carrier protein] + NADP(+) in the intracellular. (3R)-3-Hydroxypalmitoyl-[acyl-carrier-protein]:NADP+ oxidoreductase (EC 1.1.1.100, 2.3.1.85, 2.3.1.86), encoded by BTF1_03070 or BTF1_07185 or BTF1_14045 or BTF1_15530 or BTF1_16980 or BTF1_17545 or BTF1_21665 or BTF1_26845.
- H2O + trans-Hexadec-2-enoyl-[acp] <=> (3R)-3-Hydroxypalmitoyl-[acyl-carrier protein] in the intracellular. (3R)-3-Hydroxypalmitoyl-[acyl-carrier-protein] hydro-lyase (EC 2.3.1.85, 2.3.1.86, 4.2.1.59, 4.2.1.61), encoded by BTF1_12025 or BTF1_24770.
- H(+) + 3-Oxotetradecanoyl-[acp] + NADPH <=> (3R)-3-Hydroxytetradecanoyl-[acyl-carrier protein] + NADP(+) in the intracellular. (3R)-3-Hydroxytetradecanoyl-[acyl-carrier-protein]:NADP+ oxidoreductase (EC 1.1.1.100, 2.3.1.85, 2.3.1.86), encoded by BTF1_03070 or BTF1_07185 or BTF1_14045 or BTF1_15530 or BTF1_16980 or BTF1_17545 or BTF1_21665 or BTF1_26845.
- H2O + trans-Tetradec-2-enoyl-[acp] <=> (3R)-3-Hydroxytetradecanoyl-[acyl-carrier protein] in the intracellular. (3R)-3-Hydroxypalmitoyl-[acyl-carrier-protein] hydro-lyase (EC 2.3.1.85, 2.3.1.86, 4.2.1.59, 4.2.1.61), encoded by BTF1_12025 or BTF1_24770.
- H(+) + 3-Oxododecanoyl-[acp] + NADPH <=> (R)-3-Hydroxydodecanoyl-[acp] + NADP(+) in the intracellular. (3R)-3-Hydroxydodecanoyl-[acyl-carrier-protein]:NADP+ oxidoreductase (EC 1.1.1.100, 2.3.1.85, 2.3.1.86), encoded by BTF1_03070 or BTF1_07185 or BTF1_14045 or BTF1_15530 or BTF1_16980 or BTF1_17545 or BTF1_21665 or BTF1_26845.
- H2O + trans-Dodec-2-enoyl-[acp] <=> (R)-3-Hydroxydodecanoyl-[acp] in the intracellular. (3R)-3-Hydroxybutanoyl-[acyl-carrier-protein] hydro-lyase (EC 2.3.1.85, 2.3.1.86, 4.2.1.58, 4.2.1.59, 4.2.1.60, 4.2.1.61), encoded by BTF1_12025 or BTF1_24770.
- H(+) + 3-Oxodecanoyl-[acp] + NADPH <=> (3R)-3-Hydroxydecanoyl-[acyl-carrier protein] + NADP(+) in the intracellular. (3R)-3-Hydroxydecanoyl-[acyl-carrier-protein]:NADP+ oxidoreductase (EC 1.1.1.100, 2.3.1.85, 2.3.1.86), encoded by BTF1_03070 or BTF1_07185 or BTF1_14045 or BTF1_15530 or BTF1_16980 or BTF1_17545 or BTF1_21665 or BTF1_26845.
- H2O + trans-Dec-2-enoyl-[acp] <=> (3R)-3-Hydroxydecanoyl-[acyl-carrier protein] in the intracellular. (3R)-3-Hydroxybutanoyl-[acyl-carrier-protein] hydro-lyase (EC 2.3.1.85, 2.3.1.86, 4.2.1.58, 4.2.1.59, 4.2.1.60, 4.2.1.61), encoded by BTF1_12025 or BTF1_24770.
- H(+) + 3-Oxooctanoyl-[acp] + NADPH <=> (3R)-3-Hydroxyoctanoyl-[acyl-carrier protein] + NADP(+) in the intracellular. (3R)-3-Hydroxyoctanoyl-[acyl-carrier-protein]:NADP+ oxidoreductase (EC 1.1.1.100, 2.3.1.85, 2.3.1.86), encoded by BTF1_03070 or BTF1_07185 or BTF1_14045 or BTF1_15530 or BTF1_16980 or BTF1_17545 or BTF1_21665 or BTF1_26845.
- H2O + trans-Oct-2-enoyl-[acp] <=> (3R)-3-Hydroxyoctanoyl-[acyl-carrier protein] in the intracellular. (3R)-3-Hydroxybutanoyl-[acyl-carrier-protein] hydro-lyase (EC 2.3.1.85, 2.3.1.86, 4.2.1.58, 4.2.1.59, 4.2.1.61), encoded by BTF1_12025 or BTF1_24770.
- H(+) + 3-Oxohexanoyl-[acp] + NADPH <=> (R)-3-Hydroxyhexanoyl-[acp] + NADP(+) in the intracellular. (3R)-3-Hydroxyhexanoyl-[acyl-carrier-protein]:NADP+ oxidoreductase (EC 1.1.1.100, 2.3.1.85, 2.3.1.86), encoded by BTF1_03070 or BTF1_07185 or BTF1_14045 or BTF1_15530 or BTF1_16980 or BTF1_17545 or BTF1_21665 or BTF1_26845.
- H2O + trans-Hex-2-enoyl-[acp] <=> (R)-3-Hydroxyhexanoyl-[acp] in the intracellular. (3R)-3-Hydroxybutanoyl-[acyl-carrier-protein] hydro-lyase (EC 2.3.1.85, 2.3.1.86, 4.2.1.58, 4.2.1.59), encoded by BTF1_12025 or BTF1_24770.
- H(+) + acetoacetyl-[acyl-carrier protein] + NADPH <=> NADP(+) + (3R)-3-Hydroxybutanoyl-[acyl-carrier protein] in the intracellular. (3R)-3-Hydroxybutanoyl-[acyl-carrier protein]:NADP+ oxidoreductase (EC 1.1.1.100, 2.3.1.85, 2.3.1.86), encoded by BTF1_03070 or BTF1_07185 or BTF1_14045 or BTF1_15530 or BTF1_16980 or BTF1_17545 or BTF1_21665 or BTF1_26845.
- H2O + But-2-enoyl-[acyl-carrier protein] <=> (3R)-3-Hydroxybutanoyl-[acyl-carrier protein] in the intracellular. (3R)-3-Hydroxybutanoyl-[acyl-carrier-protein] hydro-lyase (EC 4.2.1.58, 4.2.1.59), encoded by BTF1_12025 or BTF1_24770.
- H(+) + trans-Tetradec-2-enoyl-[acp] + NADPH <=> NADP(+) + myristoyl-[acyl-carrier protein] in the intracellular. Tetradecanoyl-[acyl-carrier protein]:malonyl-CoA C-acyltransferase(decarboxylating, oxoacyl- and enoyl-reducing and thioester-hydrolysing) (EC 1.3.1.10, 2.3.1.85), encoded by BTF1_03830.
- CO(2) + 3-oxopalmitoyl-[acyl-carrier protein] + holo-[acyl-carrier protein] <=> carboxyacetyl-[acyl-carrier protein] + myristoyl-[acyl-carrier protein] in the intracellular. Tetradecanoyl-[acyl-carrier protein]:malonyl-[acyl-carrier-protein] C-acyltransferase (decarboxylating) (EC 2.3.1.179, 2.3.1.180, 2.3.1.41, 2.3.1.85, 2.3.1.86), encoded by BTF1_03615.
- acetyl-[acyl-carrier protein] + carboxyacetyl-[acyl-carrier protein] <=> acetoacetyl-[acyl-carrier protein] + CO(2) + holo-[acyl-carrier protein] in the intracellular. Acyl-[acyl-carrier-protein]:malonyl-[acyl-carrier-protein] C-acyltransferase (decarboxylating) (EC 2.3.1.179, 2.3.1.180, 2.3.1.41, 2.3.1.85, 2.3.1.86), encoded by BTF1_03610 or BTF1_06550 or BTF1_03615.
- CoA + acetyl-[acyl-carrier protein] <=> acetyl-CoA(4-) + holo-[acyl-carrier protein] in the intracellular. acetyl-CoA:[acyl-carrier-protein] S-acetyltransferase (EC 2.3.1.179, 2.3.1.180, 2.3.1.38, 2.3.1.41, 2.3.1.85, 2.3.1.86), encoded by BTF1_03610 or BTF1_06550.
- CO(2) + 3-Oxotetradecanoyl-[acp] + holo-[acyl-carrier protein] <=> carboxyacetyl-[acyl-carrier protein] + a dodecanoyl-[acp] in the intracellular. dodecanoyl-[acyl-carrier-protein]:malonyl-[acyl-carrier-protein] C-acyltransferase (decarboxylating) (EC 2.3.1.179, 2.3.1.180, 2.3.1.41, 2.3.1.85, 2.3.1.86), encoded by BTF1_03615.
- H(+) + NADH(2-) + trans-Dodec-2-enoyl-[acp] <=> a dodecanoyl-[acp] + NAD(+) in the intracellular. Dodecanoyl-[acyl-carrier protein]:malonyl-CoA C-acyltransferase(decarboxylating, oxoacyl- and enoyl-reducing) (EC 1.3.1.9, 2.3.1.86), encoded by BTF1_03830.
- H(+) + trans-Dodec-2-enoyl-[acp] + NADPH <=> NADP(+) + a dodecanoyl-[acp] in the intracellular. Dodecanoyl-[acyl-carrier protein]: malonyl-CoA C-acyltransferase(decarboxylating, oxoacyl- and enoyl-reducing and thioester-hydrolysing) (EC 1.3.1.10, 2.3.1.85), encoded by BTF1_03830.
- H(+) + trans-Dec-2-enoyl-[acp] + NADPH <=> decanoyl-[acyl-carrier protein] + NADP(+) in the intracellular. Decanoyl-[acyl-carrier protein]:malonyl-CoA C-acyltransferase(decarboxylating, oxoacyl- and enoyl-reducing and thioester-hydrolysing) (EC 1.3.1.10, 2.3.1.85), encoded by BTF1_03830.
- CO(2) + 3-Oxododecanoyl-[acp] + holo-[acyl-carrier protein] <=> decanoyl-[acyl-carrier protein] + carboxyacetyl-[acyl-carrier protein] in the intracellular. Decanoyl-[acyl-carrier protein]:malonyl-[acyl-carrier-protein] C-acyltransferase (decarboxylating) (EC 2.3.1.179, 2.3.1.180, 2.3.1.41, 2.3.1.85, 2.3.1.86), encoded by BTF1_03615.
- H(+) + NADH(2-) + trans-Dec-2-enoyl-[acp] <=> decanoyl-[acyl-carrier protein] + NAD(+) in the intracellular. Decanoyl-[acyl-carrier protein]:malonyl-CoA C-acyltransferase(decarboxylating, oxoacyl- and enoyl-reducing) (EC 1.3.1.9, 2.3.1.86), encoded by BTF1_03830.
- H(+) + NADH(2-) + trans-Tetradec-2-enoyl-[acp] <=> myristoyl-[acyl-carrier protein] + NAD(+) in the intracellular. Tetradecanoyl-[acyl-carrier protein]:malonyl-CoA C-acyltransferase(decarboxylating, oxoacyl- and enoyl-reducing) (EC 1.3.1.9, 2.3.1.86), encoded by BTF1_03830.
- H(+) + NADH(2-) + trans-Oct-2-enoyl-[acp] <=> NAD(+) + octanoyl-[acyl-carrier protein] in the intracellular. Octanoyl-[acyl-carrier protein]:malonyl-CoA C-acyltransferase(decarboxylating, oxoacyl- and enoyl-reducing) (EC 1.3.1.9, 2.3.1.86), encoded by BTF1_03830.
- H(+) + NADH(2-) + trans-Hex-2-enoyl-[acp] <=> Hexanoyl-[acp] + NAD(+) in the intracellular. Hexanoyl-[acyl-carrier protein]:malonyl-CoA C-acyltransferase(decarboxylating, oxoacyl- and enoyl-reducing) (EC 1.3.1.9, 2.3.1.86), encoded by BTF1_03830.
- CO(2) + 3-Oxooctanoyl-[acp] + holo-[acyl-carrier protein] <=> carboxyacetyl-[acyl-carrier protein] + Hexanoyl-[acp] in the intracellular. hexanoyl-[acyl-carrier protein]:malonyl-[acyl-carrier-protein] C-acyltransferase (decarboxylating) (EC 2.3.1.179, 2.3.1.180, 2.3.1.41, 2.3.1.85, 2.3.1.86), encoded by BTF1_03615.
- H(+) + trans-Hex-2-enoyl-[acp] + NADPH <=> Hexanoyl-[acp] + NADP(+) in the intracellular. Hexanoyl-[acyl-carrier protein]:oxoacyl- and enoyl-reducing and thioester-hydrolysing) (EC 1.3.1.10, 2.3.1.85), encoded by BTF1_03830.
- H(+) + trans-Oct-2-enoyl-[acp] + NADPH <=> NADP(+) + octanoyl-[acyl-carrier protein] in the intracellular. Octanoyl-[acyl-carrier protein]:malonyl-CoA C-acyltransferase(decarboxylating, oxoacyl- and enoyl-reducing and thioester-hydrolysing) (EC 1.3.1.10, 2.3.1.85), encoded by BTF1_03830.
- H(+) + But-2-enoyl-[acyl-carrier protein] + NADPH <=> Butyryl-[acp] + NADP(+) in the intracellular. Butyryl-[acyl-carrier protein]:malonyl-CoA C-acyltransferase(decarboxylating, oxoacyl- and enoyl-reducing and thioester-hydrolysing) (EC 1.3.1.10), encoded by BTF1_03830.
- CO(2) + 3-Oxohexanoyl-[acp] + holo-[acyl-carrier protein] <=> carboxyacetyl-[acyl-carrier protein] + Butyryl-[acp] in the intracellular. butyryl-[acyl-carrier protein]:malonyl-[acyl-carrier-protein] C-acyltransferase (decarboxylating) (EC 2.3.1.179, 2.3.1.180, 2.3.1.41, 2.3.1.85, 2.3.1.86), encoded by BTF1_03615.
- H(+) + NADH(2-) + But-2-enoyl-[acyl-carrier protein] <=> Butyryl-[acp] + NAD(+) in the intracellular. Butyryl-[acyl-carrier protein]:malonyl-CoA C-acyltransferase(decarboxylating, oxoacyl- and enoyl-reducing) (EC 1.3.1.9, 2.3.1.86), encoded by BTF1_03830.
- CO(2) + 3-Oxodecanoyl-[acp] + holo-[acyl-carrier protein] <=> carboxyacetyl-[acyl-carrier protein] + octanoyl-[acyl-carrier protein] in the intracellular. Octanoyl-[acyl-carrier protein]:malonyl-[acyl-carrier-protein] C-acyltransferase (decarboxylating) (EC 2.3.1.179, 2.3.1.180, 2.3.1.41, 2.3.1.85, 2.3.1.86), encoded by BTF1_03615.
- CoA + carboxyacetyl-[acyl-carrier protein] <=> malonyl-CoA(5-) + holo-[acyl-carrier protein] in the intracellular. Malonyl-CoA:[acyl-carrier-protein] S-malonyltransferase (EC 2.3.1.0, 2.3.1.39, 2.3.1.85, 2.3.1.86), encoded by BTF1_17550.
- H(+) + malonyl-CoA(5-) + ADP + phosphate <=> acetyl-CoA(4-) + ATP + bicarbonate in the intracellular. Acetyl-CoA:carbon-dioxide ligase (ADP-forming) (EC 6.4.1.2), encoded by BTF1_09940 or BTF1_09945 or BTF1_13380 or BTF1_19320 or BTF1_19325 or BTF1_21545 or BTF1_21550.
- diphosphate(3-) + AMP + palmitoyl-CoA <=> palmitate + CoA + ATP in the intracellular. Palmitate:CoA ligase (AMP-forming) (EC 6.2.1.12, 6.2.1.3), encoded by BTF1_03190 or BTF1_21175.

Genes: BTF1_10455, BTF1_03830, BTF1_12025, BTF1_24770, BTF1_03615, BTF1_03070, BTF1_07185, BTF1_14045, BTF1_15530, BTF1_16980, BTF1_17545, BTF1_21665, BTF1_26845, BTF1_03610, BTF1_06550, BTF1_17550, BTF1_03190, BTF1_21175, BTF1_09940, BTF1_09945, BTF1_13380, BTF1_19320, BTF1_19325, BTF1_21545, BTF1_21550